Oxidative phosphorylation - Sphingomonas sp. MM-1
KEGG pathway sphm00190
Organism: Sphingomonas sp. MM-1 (Prokaryotes > Bacteria > Alphaproteobacteria > Sphingomonas)
Derived from the reference map by orthology, which does not show that the pathway is active here.
Class: Metabolism > Energy metabolism

## Reactions
  Succinate + Quinone => Fumarate + Hydroquinone. Quinone + Succinate <=> Hydroquinone + Fumarate (R02164, EC 1.3.5.1). Catalysed by succinate dehydrogenase flavoprotein subunit: sdhA (G432_04335); succinate dehydrogenase iron-sulfur subunit: sdhB (G432_04340); succinate dehydrogenase cytochrome b subunit: G432_04325; succinate dehydrogenase membrane anchor subunit: G432_04330.
  Ubiquinone + NADH + H+ => Ubiquinol + NAD+. Ubiquinone + NADH + H+ + 4 H+ <=> Ubiquinol + NAD+ + 4 H+ (R11945, EC 7.1.1.2). Catalysed by NADH-quinone oxidoreductase subunit A: G432_00160; NADH-quinone oxidoreductase subunit B: G432_00165; NADH-quinone oxidoreductase subunit C: G432_00170; NADH-quinone oxidoreductase subunit D: G432_00175; NADH-quinone oxidoreductase subunit E: G432_00185; NADH-quinone oxidoreductase subunit F: G432_00190; NADH-quinone oxidoreductase subunit G: G432_00195; NADH-quinone oxidoreductase subunit H: G432_00200; NADH-quinone oxidoreductase subunit I: G432_00205; NADH-quinone oxidoreductase subunit J: G432_00210; NADH-quinone oxidoreductase subunit K: G432_00215; NADH-quinone oxidoreductase subunit L: G432_00220; NADH-quinone oxidoreductase subunit M: G432_00225; NADH-quinone oxidoreductase subunit N: G432_00230.

## Other genes on the map
  G432_15010: NADH dehydrogenase, FAD-containing subunit [K03885; EC 1.6.5.9]
  G432_21745: FAD-dependent pyridine nucleotide-disulfide [K03885; EC 1.6.5.9]
  G432_02040: ubiquinol-cytochrome c reductase iron-sulfur subunit [K00411; EC 7.1.1.8]
  G432_02035: cytochrome b/b6 domain-containing protein [K00412]
  G432_02030: cytochrome c1 [K00413]
  G432_14255: protoheme IX farnesyltransferase [K02257; EC 2.5.1.141]
  G432_09120: cytochrome o ubiquinol oxidase subunit IV [K02300]
  G432_14270: cytochrome c oxidase subunit III [K02276; EC 7.1.1.9]
  G432_14250: cytochrome c oxidase subunit I [K02274; EC 7.1.1.9]
  G432_14245: cytochrome c oxidase subunit II [K02275; EC 7.1.1.9]
  G432_14265: cytochrome C oxidase assembly protein [K02258]
  G432_14000: Heme A synthase [K02259; EC 1.17.99.9]
  G432_20160: cbb3-type cytochrome c oxidase subunit I [K00404; EC 7.1.1.9]
  G432_20165: cbb3-type cytochrome c oxidase subunit II [K00405]
  G432_20170: cb-type cytochrome c oxidase subunit IV [K00407]
  G432_20175: cbb3-type cytochrome c oxidase, subunit III,FixP [K00406]
  G432_09115: cytochrome o ubiquinol oxidase subunit III (Ubiquinol oxidase chain C) [K02299]
  G432_09110: cytochrome-c oxidase [K02298; EC 7.1.1.3]
  G432_09105: cytochrome o ubiquinol oxidase subunit II [K02297; EC 7.1.1.3]
  G432_20970: cytochrome bd ubiquinol oxidase subunit I [K00425; EC 7.1.1.7]
  G432_16085: cytochrome bd-I oxidase subunit I [K00425; EC 7.1.1.7]
  G432_20975: cytochrome d ubiquinol oxidase subunit II [K00426; EC 7.1.1.7]
  G432_16090: cytochrome d ubiquinol oxidase subunit II [K00426; EC 7.1.1.7]
  G432_20980: cyd operon protein YbgT [K00424; EC 7.1.1.7]
  G432_02635: class I cytochrome c [K08738]
  G432_15640: class I cytochrome c [K08738]
  G432_04920: F0F1 ATP synthase subunit alpha [K02111; EC 7.1.2.2, 7.2.2.1]
  G432_04935: F0F1 ATP synthase subunit beta [K02112; EC 7.1.2.2, 7.2.2.1]
  G432_04930: F0F1 ATP synthase subunit gamma [K02115]
  G432_04915: F0F1 ATP synthase subunit delta [K02113]
  atpC (G432_04940): F0F1 ATP synthase subunit epsilon [K02114]
  G432_06090: F0F1 ATP synthase subunit A [K02108]
  G432_06075: ATP synthase subunit b [K02109]
  G432_06080: H+-transporting two-sector ATPase subunit B/B' [K02109]
  G432_06085: F-type H+-transporting ATPase subunit c [K02110]
  G432_10625: inorganic diphosphatase [K01507; EC 3.6.1.1]
  G432_17980: polyphosphate kinase [K00937; EC 2.7.4.1]

## Modules complete in this genome
  Cytochrome c oxidase, cbb3-type (M00156)
  Cytochrome bd ubiquinol oxidase (M00153)
  NADH:quinone oxidoreductase, prokaryotes (M00144)
  Succinate dehydrogenase, prokaryotes (M00149)
  Cytochrome bc1 complex respiratory unit (M00151)
  Cytochrome c oxidase, prokaryotes (M00155)
  Cytochrome o ubiquinol oxidase (M00417)
  F-type ATPase, prokaryotes and chloroplasts (M00157)
